A KEGG organism pathway
Organism: Enterobacter sp. JJBC (Prokaryotes > Bacteria > Enterobacteria > Enterobacter)
Genes are placed on KEGG's reference pathway by orthology. The organism may not use every step.
Only part of this genome's gene assignments is listed here.

[Reaction sequence 1 (genes listed for only part of it)]
Step 1: 3,4-Dihydroxyphenylacetate => 2-Hydroxy-5-carboxymethylmuconate semialdehyde. 3,4-Dihydroxyphenylacetate + Oxygen <=> 2-Hydroxy-5-carboxymethylmuconate semialdehyde (R03303, EC 1.13.11.15). Catalysed by 3,4-dihydroxyphenylacetate 2,3-dioxygenase: hpaD (RY075_03615).
Step 2: 2-Hydroxy-5-carboxymethylmuconate semialdehyde => 5-Carboxymethyl-2-hydroxymuconate. 2-Hydroxy-5-carboxymethylmuconate semialdehyde + NAD+ + H2O <=> 5-Carboxymethyl-2-hydroxymuconate + NADH + H+ (R04418, EC 1.2.1.60). Catalysed by 5-carboxymethyl-2-hydroxymuconic-semialdehyde dehydrogenase: hpaE (RY075_03620).
Step 3: 5-Carboxymethyl-2-hydroxymuconate => 5-Carboxy-2-oxohept-3-enedioate. Reaction R04379.
Step 4: 5-Carboxy-2-oxohept-3-enedioate => 2-Hydroxyhepta-2,4-dienedioate. 5-Carboxy-2-oxohept-3-enedioate <=> 2-Hydroxyhepta-2,4-dienedioate + CO2 (R04380, EC 4.1.1.68). Catalysed by 5-oxopent-3-ene-1,2,5-tricarboxylate decarboxylase / 2-hydroxyhepta-2,4-diene-1,7-dioate isomerase: hpaG (RY075_03625).
Step 5: 2-Hydroxyhepta-2,4-dienedioate => 2-Oxohept-3-enedioate. 2-Oxohept-3-enedioate <=> 2-Hydroxyhepta-2,4-dienedioate (R04134, EC 5.3.3.-). Catalysed by 5-oxopent-3-ene-1,2,5-tricarboxylate decarboxylase / 2-hydroxyhepta-2,4-diene-1,7-dioate isomerase: hpaG.

[Further reactions]
2-Hydroxymuconate <=> gamma-Oxalocrotonate (R03966, EC 5.3.2.6). Catalysed by 4-oxalocrotonate tautomerase: pptA (RY075_12015).
Acetaldehyde => Acetyl-CoA. Acetaldehyde + CoA + NAD+ <=> Acetyl-CoA + NADH + H+ (R00228, EC 1.2.1.10). Catalysed by acetaldehyde dehydrogenase / alcohol dehydrogenase: adhE (RY075_13265).
2-Hydroxy-5-methyl-cis,cis-muconate <=> 2-Oxo-5-methyl-cis-muconate (R05389, EC 5.3.2.6). Catalysed by 4-oxalocrotonate tautomerase: pptA.
1-Hydroxymethylnaphthalene => 1-Naphthaldehyde. 1-Hydroxymethylnaphthalene + NAD+ <=> 1-Naphthaldehyde + NADH + H+ (R06917, EC 1.1.1.1). Catalysed by acetaldehyde dehydrogenase / alcohol dehydrogenase: adhE.
(2-Naphthyl)methanol => 2-Naphthaldehyde. (2-Naphthyl)methanol + NAD+ <=> 2-Naphthaldehyde + NADH + H+ (R06927, EC 1.1.1.1). Catalysed by acetaldehyde dehydrogenase / alcohol dehydrogenase: adhE.

This pathway is Degradation of aromatic compounds - Enterobacter sp. JJBC.
KEGG pathway entj01220
Class: Pathway map
